MegaModel for ASV00177;seqs=186095;samples=840 from 1 members (ModelSEED/MicrobiomeNotebooks): Purine and Pyrimidine Biosynthesis
Organism: an organism or community that the file does not name
20 reactions and 25 genes.
The model file names no subsystems; reactions are grouped by the subsystem or pathway that their identifiers have in BiGG, VMH, KEGG or MetaCyc, so a group may be only a fragment of its pathway.

1. Adenylosuccinate Synthase (ADSS), EC 6.3.4.4
   L-aspartate + IMP + GTP => GDP + N6-(1,2-Dicarboxyethyl)-AMP + 2 proton + hydrogenphosphate  (cytosol)
   Genes: ADH68_RS09920
   Rhea 15756; KEGG R01135; MetaNetX MNXR95495

2. adenylsuccinate lyase (ADSL1r), EC 4.3.2.2
   N6-(1,2-Dicarboxyethyl)-AMP <=> Fumarate + AMP  (cytosol)
   Genes: ADH68_RS01555
   Rhea 16856; KEGG R01083; MetaNetX MNXR95493

3. adenylosuccinate lyase (ADSL2r), EC 4.3.2.2
   (S)-2-[5-Amino-1-(5-phospho-D-ribosyl)imidazole-4-carboxamido]succinate <=> 5-Amino-1-(5-Phospho-D-ribosyl)imidazole-4-carboxamide + Fumarate  (cytosol)
   Genes: ADH68_RS01555
   MetaNetX MNXR95494

4. Phosphoribosylaminoimidazolecarboxamide Formyltransferase (AICART), EC 2.1.2.3
   10-Formyltetrahydrofolate + 5-Amino-1-(5-Phospho-D-ribosyl)imidazole-4-carboxamide <=> 5-Formamido-1-(5-phospho-D-ribosyl)imidazole-4-carboxamide + 5,6,7,8-Tetrahydrofolate  (cytosol)
   Genes: ADH68_RS13425 and ADH68_RS13425
   Rhea 22195; KEGG R04560; MetaNetX MNXR95639

5. IMP Cyclohydrolase (IMPC), EC 2.1.2.3, 3.5.4.10
   Water + IMP <=> 5-Formamido-1-(5-phospho-D-ribosyl)imidazole-4-carboxamide  (cytosol)
   Genes: ADH68_RS13425 and ADH68_RS13425
   Rhea 18448; KEGG R01127; MetaNetX MNXR100783

6. aspartate carbamoyltransferase (ASPCT), EC 2.1.3.2
   L-aspartate + Carbamoyl phosphate => N-Carbamoyl-L-aspartate + proton + hydrogenphosphate  (cytosol)
   Genes: ADH68_RS06220 or ADH68_RS06225
   Rhea 20016; KEGG R01397; MetaNetX MNXR96080

7. Dihydroorotase (DHORTS), EC 3.5.2.3
   (S)-dihydroorotate + Water <=> N-Carbamoyl-L-aspartate + proton  (cytosol)
   Genes: ADH68_RS12890
   Rhea 24299; KEGG R01993; MetaNetX MNXR97428

8. CTP Synthase (Glutamine) (CTPS2), EC 6.3.4.2
   ATP + L-glutamine + Water + UTP => ADP + CTP + L-glutamate + 2 proton + hydrogenphosphate  (cytosol)
   Genes: ADH68_RS03930
   Rhea 26429; KEGG R00573; MetaNetX MNXR96945

9. dihydoorotic acid dehydrogenase (quinone8) (DHORD2), EC 1.3.5.2
   (S)-dihydroorotate + Ubiquinone-8 => Orotate + Ubiquinol-8  (cytosol)
   Genes: ADH68_RS10710 and ADH68_RS10705
   MetaNetX MNXR68704

10. dihydroorotic acid (menaquinone-8) (DHORD5), EC 1.3.5.2
   (S)-dihydroorotate + Menaquinone 8 => Menaquinol 8 + Orotate  (cytosol)
   Genes: ADH68_RS10710 and ADH68_RS10705
   MetaNetX MNXR26702

11. GAR transformylase-T (GART), EC 2.1.2.-
   ATP + Formate + N1-(5-Phospho-D-ribosyl)glycinamide => ADP + N2-Formyl-N1-(5-phospho-D-ribosyl)glycinamide + proton + hydrogenphosphate  (cytosol)
   Genes: ADH68_RS02555
   MetaNetX MNXR2552

12. Phosphoribosylformylglycinamidine Synthase (PRFGS), EC 6.3.5.3
   ATP + N2-Formyl-N1-(5-phospho-D-ribosyl)glycinamide + L-glutamine + Water => ADP + 2-(Formamido)-N1-(5-phospho-D-ribosyl)acetamidine + L-glutamate + proton + hydrogenphosphate  (cytosol)
   Genes: ADH68_RS12985 and unknown gene and ADH68_RS12985
   MetaNetX MNXR103165

13. phosphoribosylaminoimidazole synthase (PRAIS), EC 6.3.3.1
   2-(Formamido)-N1-(5-phospho-D-ribosyl)acetamidine + ATP => ADP + 5-amino-1-(5-phospho-D-ribosyl)imidazole + 2 proton + hydrogenphosphate  (cytosol)
   Genes: ADH68_RS08360
   MetaNetX MNXR103157

14. Glutamine Phosphoribosyldiphosphate Amidotransferase (GLUPRT), EC 2.4.2.14
   L-glutamine + Water + 5-Phospho-alpha-D-ribose 1-diphosphate => 5-Phospho-beta-D-ribosylamine + L-glutamate + Diphosphate  (cytosol)
   Genes: ADH68_RS10135 or ADH68_RS12980
   Rhea 14908; KEGG R01072; MetaNetX MNXR100287

15. IMP Dehydrogenase (IMPD), EC 1.1.1.205
   Water + IMP + Nicotinamide adenine dinucleotide => proton + Nicotinamide adenine dinucleotide - reduced + Xanthosine 5-phosphate  (cytosol)
   Genes: ADH68_RS00915
   Rhea 11711; KEGG R01130; MetaNetX MNXR100830

16. GMP Synthase (GMPS2), EC 6.3.5.2
   Xanthosine 5-phosphate + ATP + L-glutamine + Water => AMP + L-glutamate + GMP + 2 proton + Diphosphate  (cytosol)
   Genes: ADH68_RS02130 or ADH68_RS03975
   Rhea 11683; KEGG R01231; MetaNetX MNXR100384

17. guanylate kinase (GMPdATP) (GK2), EC 2.7.4.8
   dATP + GMP <=> dADP + GDP  (cytosol)
   Genes: ADH68_RS10235
   MetaNetX MNXR69139

18. Orotidine-5-Phosphate Decarboxylase (OMPDC), EC 4.1.1.23
   Orotidine 5-phosphate + proton => Carbon dioxide + UMP  (cytosol)
   Genes: ADH68_RS10400
   Rhea 11599; KEGG R00965; MetaNetX MNXR102190

19. phosphoribosylaminoimidazolesuccinocarboxamide synthase (PRASCSi), EC 6.3.2.6
   5-amino-1-(5-phospho-D-ribosyl)imidazole-4-carboxylate + L-aspartate + ATP => (S)-2-[5-Amino-1-(5-phospho-D-ribosyl)imidazole-4-carboxamido]succinate + ADP + proton + hydrogenphosphate  (cytosol)
   Genes: ADH68_RS01545
   MetaNetX MNXR103158

20. yUMP synthetase (YUMPS), EC 4.2.1.70
   alpha-D-Ribose 5-phosphate + uracil <=> Pseudouridine 5-phosphate + Water  (cytosol)
   Genes: (ADH68_RS09455 and ADH68_RS09315) or (ADH68_RS07625 and unknown genes and ADH68_RS13640 and ADH68_RS01275 and unknown gene)
   MetaNetX MNXR70083